model_spneumoniaeR6 (BioSystemsUM/biomeneco): Pyrimidine metabolism
Organism: an organism or community that the file does not name
48 reactions and 29 genes.

1. ADP+dCDP<=>ATP+dCMP (R01665_C3_in), EC 2.7.4.14, 2.7.4.25
   ATP + dCMP <-> dCDP + ADP  (inlasmic)
   Genes: cmk [spr1456]

2. ATP+dCDP<=>ADP+dCTP (R02326_C3_in), EC 2.7.4.6
   dCDP + ATP <-> dCTP + ADP  (inlasmic)
   Genes: ndk [spr1775]

3. dCTP+Cytidine=>dCDP+CMP (R02371_C3_in), EC 2.7.1.48
   Cytidine + dCTP -> CMP + dCDP  (inlasmic)
   Genes: udK [spr1090]

4. dCTP+Uridine=>dCDP+UMP (R02327_C3_in), EC 2.7.1.48
   dCTP + Uridine -> dCDP + UMP  (inlasmic)
   Genes: udK [spr1090]

5. ATP+UMP<=>ADP+UDP (R00158_C3_in), EC 2.7.4.14, 2.7.4.22, 2.7.4.4
   ATP + UMP <-> UDP + ADP  (inlasmic)
   Genes: pyrH [spr0845]

6. UMP+H2O=>Uridine+Orthophosphate (R00963_C3_in), EC 3.1.3.5
   H2O + UMP -> Uridine + Orthophosphate  (inlasmic)
   Genes: spr1057

7. ATP+Uridine=>ADP+UMP (R00964_C3_in), EC 2.7.1.48
   ATP + Uridine -> UMP + ADP  (inlasmic)
   Genes: udK [spr1090]

8. UMP+Diphosphate<=>Uracil+5-Phospho-alpha-D-ribose1-diphosphate (R00966_C3_in), EC 2.4.2.9
   UMP + Diphosphate <-> 5-Phospho-alpha-D-ribose 1-diphosphate + Uracil  (inlasmic)
   Genes: pyrR [spr1156] or upp [spr0655]

9. Deoxyuridine+Orthophosphate<=>Uracil+2-Deoxy-D-ribose1-phosphate (R02484_C3_in), EC 2.4.2.1, 2.4.2.23, 2.4.2.4
   Deoxyuridine + Orthophosphate <-> Uracil + 2-Deoxy-D-ribose 1-phosphate  (inlasmic)
   Genes: deoD [spr0738] or pnp [spr0734]

10. Uridine+Orthophosphate<=>Uracil+alpha-D-Ribose1-phosphate (R01876_C3_in), EC 2.4.2.3
   Uridine + Orthophosphate <-> Uracil + alpha-D-Ribose 1-phosphate  (inlasmic)
   Genes: spr0068

11. Orotate+5-Phospho-alpha-D-ribose1-diphosphate=>Orotidine5'-phosphate+Diphosphate (R01870_C3_in), EC 2.4.2.10
   5-Phospho-alpha-D-ribose 1-diphosphate + Orotate -> Orotidine 5'-phosphate + Diphosphate  (inlasmic)
   Genes: pyrE [spr0614]

12. Orotidine5'-phosphate=>UMP+CO2 (R00965_C3_in), EC 4.1.1.23
   Orotidine 5'-phosphate -> UMP + CO2  (inlasmic)
   Genes: pyrF [spr0613]

13. dGTP+Uridine=>dGDP+UMP (R01880_C3_in), EC 2.7.1.48
   Uridine + dGTP -> dGDP + UMP  (inlasmic)
   Genes: udK [spr1090]

14. GTP+Uridine=>GDP+UMP (R00968_C3_in), EC 2.7.1.48
   GTP + Uridine -> UMP + GDP  (inlasmic)
   Genes: udK [spr1090]

15. dTTP+Uridine=>dTDP+UMP (R02097_C3_in), EC 2.7.1.48
   Uridine + dTTP -> UMP + dTDP  (inlasmic)
   Genes: udK [spr1090]

16. ATP+dTMP<=>ADP+dTDP (R02094_C3_in), EC 2.7.4.9
   ATP + dTMP <-> ADP + dTDP  (inlasmic)
   Genes: tmk [spr0835]

17. ATP+dTDP<=>ADP+dTTP (R02093_C3_in), EC 2.7.4.6
   ATP + dTDP <-> ADP + dTTP  (inlasmic)
   Genes: ndk [spr1775]

18. dTTP+Cytidine=>dTDP+CMP (R02096_C3_in), EC 2.7.1.48
   Cytidine + dTTP -> CMP + dTDP  (inlasmic)
   Genes: udK [spr1090]

19. UTP+Uridine=>UDP+UMP (R00967_C3_in), EC 2.7.1.48
   Uridine + UTP -> UDP + UMP  (inlasmic)
   Genes: udK [spr1090]

20. ATP+CMP<=>ADP+CDP (R00512_C3_in), EC 2.7.4.14, 2.7.4.25
   CMP + ATP <-> ADP + CDP  (inlasmic)
   Genes: cmk [spr1456]

21. Thioredoxin+CDP=>dCDP+Thioredoxindisulfide+H2O (R02024_C3_in), EC 1.17.4.1
   Thioredoxin + CDP -> H2O + dCDP + Thioredoxin disulfide  (inlasmic)
   Genes: nrdE [spr1065] and nrdF [spr1066]

22. Thioredoxindisulfide+NADPH+H+=>Thioredoxin+NADP+ (R02016_C3_in), EC 1.8.1.9
   H+ + NADPH + Thioredoxin disulfide -> NADP+ + Thioredoxin  (inlasmic)
   Genes: trxB [spr1312] or trxA [spr1602]

23. CTP+Thioredoxin=>dCTP+Thioredoxindisulfide+H2O (R02022_C3_in), EC 1.17.4.2
   CTP + Thioredoxin -> H2O + dCTP + Thioredoxin disulfide  (inlasmic)
   Genes: nrdD [spr0183]

24. UTP+Thioredoxin=>dUTP+Thioredoxindisulfide+H2O (R02023_C3_in), EC 1.17.4.2
   Thioredoxin + UTP -> H2O + dUTP + Thioredoxin disulfide  (inlasmic)
   Genes: nrdD [spr0183]

25. ATP+dUDP<=>ADP+dUTP (R02331_C3_in), EC 2.7.4.6
   ATP + dUDP <-> ADP + dUTP  (inlasmic)
   Genes: ndk [spr1775]

26. Thioredoxin+UDP=>dUDP+Thioredoxindisulfide+H2O (R02018_C3_in), EC 1.17.4.1
   UDP + Thioredoxin -> H2O + dUDP + Thioredoxin disulfide  (inlasmic)
   Genes: nrdE [spr1065] and nrdF [spr1066]

27. ATP+dUMP<=>ADP+dUDP (R02098_C3_in), EC 2.7.4.4, 2.7.4.9
   ATP + dUMP <-> dUDP + ADP  (inlasmic)
   Genes: tmk [spr0835]

28. ATP+CDP<=>ADP+CTP (R00570_C3_in), EC 2.7.4.6
   ATP + CDP <-> CTP + ADP  (inlasmic)
   Genes: ndk [spr1775]

29. ATP+UDP<=>ADP+UTP (R00156_C3_in), EC 2.7.4.6
   ATP + UDP <-> ADP + UTP  (inlasmic)
   Genes: ndk [spr1775]

30. UTP+Cytidine=>UDP+CMP (R00516_C3_in), EC 2.7.1.48
   Cytidine + UTP -> CMP + UDP  (inlasmic)
   Genes: udK [spr1090]

31. ATP+UTP+NH3=>ADP+Orthophosphate+CTP (R00571_C3_in), EC 6.3.4.2
   NH3 + ATP + UTP -> CTP + Orthophosphate + ADP  (inlasmic)
   Genes: pyrG [spr0438]

32. ATP+UTP+L-Glutamine+H2O=>ADP+Orthophosphate+CTP+L-Glutamate (R00573_C3_in), EC 6.3.4.2
   H2O + ATP + L-Glutamine + UTP -> CTP + Orthophosphate + ADP + L-Glutamate  (inlasmic)
   Genes: pyrG [spr0438]

33. UTP+H2O=>UMP+Diphosphate (R00662_C3_in), EC 3.6.1.19, 3.6.1.8
   H2O + UTP -> UMP + Diphosphate  (inlasmic)
   Genes: spr1695

34. CMP+H2O=>Cytidine+Orthophosphate (R00511_C3_in), EC 3.1.3.5
   H2O + CMP -> Cytidine + Orthophosphate  (inlasmic)
   Genes: spr1057

35. ATP+Cytidine=>ADP+CMP (R00513_C3_in), EC 2.7.1.48
   Cytidine + ATP -> CMP + ADP  (inlasmic)
   Genes: udK [spr1090]

36. dGTP+Cytidine=>dGDP+CMP (R02091_C3_in), EC 2.7.1.48
   Cytidine + dGTP -> CMP + dGDP  (inlasmic)
   Genes: udK [spr1090]

37. GTP+Cytidine=>GDP+CMP (R00517_C3_in), EC 2.7.1.48
   Cytidine + GTP -> CMP + GDP  (inlasmic)
   Genes: udK [spr1090]

38. Cytidine+H2O=>Uridine+NH3 (R01878_C3_in), EC 3.5.4.5
   H2O + Cytidine -> NH3 + Uridine  (inlasmic)
   Genes: cdd [spr0746] or comEB [spr0654] or cdd [spr1188] or spr0022

39. dCMP+H2O=>Deoxycytidine+Orthophosphate (R01664_C3_in), EC 3.1.3.5
   H2O + dCMP -> Orthophosphate + Deoxycytidine  (inlasmic)
   Genes: spr1057

40. Deoxycytidine+H2O=>Deoxyuridine+NH3 (R02485_C3_in), EC 3.5.4.14, 3.5.4.5
   H2O + Deoxycytidine -> Deoxyuridine + NH3  (inlasmic)
   Genes: spr0022 or comEB [spr0654] or cdd [spr1188] or cdd [spr0746]

41. ATP+Deoxyuridine=>ADP+dUMP (R02099_C3_in), EC 2.7.1.21
   Deoxyuridine + ATP -> ADP + dUMP  (inlasmic)
   Genes: tdk [spr0922]

42. dUMP+5,10-Methylenetetrahydrofolate=>Dihydrofolate+dTMP (R02101_C3_in), EC 2.1.1.45
   5,10-Methylenetetrahydrofolate + dUMP -> dTMP + Dihydrofolate  (inlasmic)
   Genes: thyA [spr0585]

43. dUMP+H2O=>Deoxyuridine+Orthophosphate (R02102_C3_in), EC 3.1.3.5
   H2O + dUMP -> Deoxyuridine + Orthophosphate  (inlasmic)
   Genes: spr1057

44. 2ATP+L-Glutamine+HCO3-+H2O+H+=>2ADP+Orthophosphate+L-Glutamate+Carbamoylphosphate (R00575_C3_in), EC 6.3.5.5
   H2O + H+ + 2 ATP + L-Glutamine + HCO3- -> Orthophosphate + 2 ADP + Carbamoyl phosphate + L-Glutamate  (inlasmic)
   Genes: (carB [spr1153] and carA [spr1154]) or carB [spr1153]

45. Carbamoylphosphate+L-Aspartate=>Orthophosphate+N-Carbamoyl-L-aspartate (R01397_C3_in), EC 2.1.3.2
   L-Aspartate + Carbamoyl phosphate -> N-Carbamoyl-L-aspartate + Orthophosphate  (inlasmic)
   Genes: carB [spr1153]

46. N-Carbamoyl-L-aspartate=>(S)-Dihydroorotate+H2O (R01993_C3_in), EC 3.5.2.3
   N-Carbamoyl-L-aspartate -> H2O + (S)-Dihydroorotate  (inlasmic)
   Genes: pyrC [spr1053] or carB [spr1153]

47. (S)-Dihydroorotate+Fumarate=>Orotate+Succinate (R01867_C3_in), EC 1.3.98.1
   (S)-Dihydroorotate + Fumarate -> Orotate + Succinate  (inlasmic)
   Genes: pyrD [spr0866]

48. Orotate+H++NADH=>(S)-Dihydroorotate+NAD+ (R01869_C3_in), EC 1.3.1.14
   NADH + Orotate + H+ -> (S)-Dihydroorotate + NAD+  (inlasmic)
   Genes: pyrD [spr0866]